Reactions with no subsystem in an organism or community that the file does not name (part 117 of 162)
Subsystem of consensus_com (YunliEricHsieh/IMIC), a genome-scale metabolic model of an organism or community that the file does not name. It holds 46886 reactions and 11786 genes.

32751. MNXR153297_c4
   MNXM3 + MNXM738068 + MNXM162355 → MNXM1 + MNXM11 + MNXM728294 + MNXM729660  (cytosol_4)
   Genes: HLX46_RS10980

32752. MNXR145063_c4_r
   MNXM1 + MNXM11 + MNXM728294 + MNXM741207 → MNXM3 + MNXM37 + MNXM71  (cytosol_4)

32753. MNXR95440_c4
   MNXM337 + MNXM37 → MNXM741173 + MNXM1458  (cytosol_4)
   Genes: HLX46_RS11945

32754. MNXR95436_c4
   MNXM1458 → MNXM1 + MNXM421 + MNXM23  (cytosol_4)
   Genes: HLX46_RS05770 or HLX46_RS12695

32755. MNXR96880_c4
   2 MNXM1 + MNXM735438 + MNXM735625 → 2 H2O + 2 MNXM13 + MNXM351  (cytosol_4)
   Genes: HLX46_RS05940

32756. MNXR152935_c4_r
   MNXM13 + MNXM735018 → MNXM1 + MNXM20 + MNXM1024  (cytosol_4)
   Genes: HLX46_RS10925

32757. MNXR145925_c4
   MNXM1 + MNXM23 + MNXM1024 → MNXM13 + MNXM730606  (cytosol_4)
   Genes: (HLX46_RS00550 and HLX46_RS08260) or (HLX46_RS00550 and HLX46_RS01130 and HLX46_RS08260)

32758. MNXR190384_c4_r
   MNXM1 + MNXM13 + MNXM1104270 → MNXM1104451  (cytosol_4)
   Genes: HLX46_RS11465

32759. MNXR190384_c4
   MNXM1104451 → MNXM1 + MNXM13 + MNXM1104270  (cytosol_4)
   Genes: HLX46_RS11465

32760. MNXR147975_c4_r
   H2O + MNXM1104270 → MNXM726352  (cytosol_4)
   Genes: HLX46_RS01240

32761. MNXR147975_c4
   MNXM726352 → H2O + MNXM1104270  (cytosol_4)
   Genes: HLX46_RS01240

32762. MNXR147976_c4_r
   H2O + MNXM1104270 → MNXM162788  (cytosol_4)
   Genes: HLX46_RS01230

32763. MNXR147976_c4
   MNXM162788 → H2O + MNXM1104270  (cytosol_4)
   Genes: HLX46_RS01230

32764. MNXR118585_c4
   H2O + MNXM162788 → MNXM1 + MNXM727276 + MNXM1104965  (cytosol_4)
   Genes: HLX46_RS09360

32765. MNXR145542_c4
   2 MNXM5 + MNXM3 + 3.5 MNXM735438 + MNXM1093479 + 2 MNXM1106164 + MNXM737787 + MNXM1104965 + MNXM730078 → 2 MNXM1 + 5 H2O + 2 MNXM738702 + MNXM9 + MNXM727276 + MNXM40333 + MNXM13 + MNXM8372  (cytosol_4)
   Genes: HLX46_RS06110

32766. MNXR109366_c4_r
   MNXM13 + MNXM2328 → MNXM1 + MNXM2588  (cytosol_4)
   Genes: HLX46_RS09190

32767. MNXR155392_c4
   MNXM1 + H2O + MNXM761 → MNXM729302 + MNXM158  (cytosol_4)
   Genes: HLX46_RS09065 or HLX46_RS14250

32768. MNXR188712_c4
   MNXM1104056 + MNXM158 → H2O + MNXM2276  (cytosol_4)

32769. MNXR188980_c4
   MNXM1104453 + MNXM158 → MNXM11 + MNXM1104823  (cytosol_4)
   Genes: HLX46_RS07285 or HLX46_RS07760

32770. MNXR188529_c4
   H2O + MNXM1104823 → MNXM9 + MNXM1103104  (cytosol_4)
   Genes: HLX46_RS08215

32771. MNXR173048_c4
   H2O + MNXM1103104 → MNXM1108051 + MNXM158  (cytosol_4)
   Genes: HLX46_RS11685

32772. MNXR153408_c4_r
   MNXM158 + MNXM1108138 → MNXM9 + MNXM492  (cytosol_4)
   Genes: HLX46_RS03145

32773. MNXR153408_c4
   MNXM9 + MNXM492 → MNXM158 + MNXM1108138  (cytosol_4)
   Genes: HLX46_RS03145

32774. MNXR146101_c4
   MNXM1108138 → MNXM732594  (cytosol_4)

32775. MNXR153400_c4
   MNXM732594 → MNXM75 + MNXM739945  (cytosol_4)

32776. MNXR157518_c4
   H2O + MNXM739945 → MNXM9 + MNXM435  (cytosol_4)
   Genes: HLX46_RS10990

32777. MNXR100310_c4
   H2O + MNXM8 + MNXM435 → 2 MNXM1 + MNXM10 + MNXM732052  (cytosol_4)
   Genes: HLX46_RS00205 or HLX46_RS03685 or HLX46_RS08810 or HLX46_RS09100

32778. MNXR100331_c4
   MNXM1 + MNXM10 + MNXM69 → MNXM8 + MNXM222  (cytosol_4)
   Genes: HLX46_RS13720

32779. MNXR100338_c4
   MNXM735438 + MNXM222 → MNXM732620 + MNXM69  (cytosol_4)
   Genes: HLX46_RS10195

32780. MNXR100304_c4
   H2O + MNXM8 + MNXM69 → 2 MNXM1 + MNXM10 + MNXM291  (cytosol_4)
   Genes: HLX46_RS03685 or HLX46_RS09100

32781. MNXR106492_c4
   MNXM1 + MNXM729302 + MNXM10 + MNXM69 → H2O + MNXM8 + MNXM29  (cytosol_4)
   Genes: HLX46_RS14520

32782. MNXR144960_c4
   MNXM1 + MNXM29 + MNXM741247 → MNXM13 + MNXM740461  (cytosol_4)
   Genes: HLX46_RS00540 or HLX46_RS00545

32783. MNXR109538_c4_r
   MNXM13 + MNXM735978 + MNXM6408 → MNXM1 + MNXM2186  (cytosol_4)
   Genes: HLX46_RS12575

32784. MNXR155472_c4
   MNXM1 + H2O + MNXM1092497 → MNXM421 + MNXM331  (cytosol_4)

32785. MNXR100288_c4
   MNXM331 → MNXM741173  (cytosol_4)
   Genes: HLX46_RS02000

32786. MNXR95160_c4
   MNXM741173 + MNXM263 → MNXM268 + MNXM20  (cytosol_4)

32787. MNXR95186_c4
   MNXM192 + MNXM20 → MNXM741173 + MNXM172  (cytosol_4)
   Genes: HLX46_RS09210

32788. MNXR104540_c4
   H2O + MNXM172 + MNXM8 → 2 MNXM1 + MNXM25 + MNXM10  (cytosol_4)
   Genes: HLX46_RS03735 or HLX46_RS03775 or HLX46_RS13525

32789. MNXR145158_c4
   MNXM1 + MNXM10 + MNXM1103802 → MNXM8 + MNXM726352  (cytosol_4)
   Genes: HLX46_RS01225

32790. MNXR145158_c4_r
   MNXM8 + MNXM726352 → MNXM1 + MNXM10 + MNXM1103802  (cytosol_4)
   Genes: HLX46_RS01225

32791. MNXR158238_c4
   2 MNXM1 + MNXM10 + MNXM1093189 → H2O + MNXM8 + MNXM83  (cytosol_4)
   Genes: HLX46_RS04350

32792. MNXR190212_c4
   MNXM1103344 + 7 MNXM83 → 7 MNXM11 + MNXM731626  (cytosol_4)

32793. MNXR145213_c4_r
   MNXM1 + MNXM11 + MNXM728294 + MNXM741222 → MNXM3 + MNXM1107769 + MNXM90878  (cytosol_4)
   Genes: HLX46_RS06645

32794. MNXR191119_c4
   MNXM1107769 → MNXM729302 + MNXM1108291  (cytosol_4)
   Genes: HLX46_RS11020 or HLX46_RS13510

32795. MNXR192047_c4
   H2O + MNXM1108291 → MNXM741299  (cytosol_4)
   Genes: HLX46_RS13515

32796. MNXR145318_c4
   H2O + MNXM741299 → MNXM496  (cytosol_4)
   Genes: HLX46_RS01705 or HLX46_RS08360 or HLX46_RS13520

32797. MNXR99593_c4
   H2O + MNXM496 → MNXM741173 + MNXM1231  (cytosol_4)
   Genes: HLX46_RS11035

32798. MNXR99615_c4
   H2O + MNXM1231 → MNXM729302 + MNXM39  (cytosol_4)

32799. MNXR99475_c4
   MNXM8 + MNXM39 → MNXM13 + MNXM10  (cytosol_4)
   Genes: HLX46_RS06235 or (HLX46_RS00755 and HLX46_RS00750)

32800. MNXR100325_c4
   MNXM1 + MNXM10 + MNXM392 → MNXM8 + MNXM732052  (cytosol_4)
   Genes: HLX46_RS03485 or HLX46_RS05070

32801. MNXR100328_c4
   MNXM3 + MNXM732052 → MNXM1 + MNXM40333 + MNXM727604  (cytosol_4)
   Genes: HLX46_RS05040 or HLX46_RS05400 or HLX46_RS13130

32802. MNXR153300_c4
   MNXM1 + H2O + MNXM741395 → 2 MNXM729302 + MNXM23  (cytosol_4)

32803. MNXR125801_c4
   MNXM23 + MNXM361 → MNXM1 + 2 H2O + MNXM807  (cytosol_4)
   Genes: HLX46_RS06510

32804. MNXR190874_c4
   MNXM1 + MNXM529 → MNXM13 + MNXM1106164  (cytosol_4)
   Genes: HLX46_RS01820

32805. MNXR189927_c4
   MNXM20 + MNXM1106164 → MNXM741173 + MNXM1108542  (cytosol_4)

32806. MNXR151528_c4
   H2O + MNXM8 + MNXM1108542 → 2 MNXM1 + MNXM10 + MNXM268  (cytosol_4)
   Genes: HLX46_RS10200

32807. MNXR100745_c4
   MNXM1 + MNXM10 + MNXM147794 → MNXM8 + MNXM147789  (cytosol_4)
   Genes: HLX46_RS01225 or HLX46_RS06105

32808. MNXR105198_c4
   MNXM147789 → H2O + MNXM732308  (cytosol_4)
   Genes: HLX46_RS01230 or HLX46_RS01240 or HLX46_RS11430

32809. MNXR105196_c4_r
   MNXM1105762 + MNXM732308 → MNXM1105936 + MNXM733470  (cytosol_4)

32810. MNXR192646_c4
   MNXM1105936 + MNXM1107192 → MNXM1105762 + MNXM46  (cytosol_4)
   Genes: HLX46_RS10315

32811. MNXR192634_c4_r
   MNXM1105762 + MNXM1104459 → MNXM1105936 + MNXM1104535  (cytosol_4)

32812. MNXR192634_c4
   MNXM1105936 + MNXM1104535 → MNXM1105762 + MNXM1104459  (cytosol_4)

32813. MNXR195395_c4
   MNXM3 + MNXM60 + MNXM1104459 → MNXM1 + MNXM9 + MNXM40333 + MNXM1137668  (cytosol_4)
   Genes: HLX46_RS09290

32814. MNXR195397_c4
   H2O + MNXM1137668 → MNXM1104235  (cytosol_4)

32815. MNXR145225_c4
   MNXM1104235 → MNXM1104266 + MNXM729595  (cytosol_4)
   Genes: HLX46_RS01230 or HLX46_RS08465 or HLX46_RS11430

32816. MNXR190103_c4
   MNXM1104266 + MNXM1092836 → MNXM727276 + MNXM1104695  (cytosol_4)

32817. MNXR188800_c4
   MNXM1 + MNXM738702 + MNXM1104695 → MNXM5 + MNXM4926  (cytosol_4)
   Genes: HLX46_RS04150

32818. MNXR162544_c4
   H2O + MNXM4926 → MNXM1 + MNXM727276 + MNXM1092442  (cytosol_4)
   Genes: HLX46_RS09360

32819. MNXR154383_c4
   MNXM3 + MNXM727276 + MNXM1092442 → MNXM11 + MNXM728294 + MNXM4926  (cytosol_4)

32820. MNXR145432_c4_r
   MNXM1 + MNXM11 + MNXM728294 + MNXM739507 → MNXM3 + MNXM1106761 + MNXM90880  (cytosol_4)
   Genes: HLX46_RS08825

32821. MNXR192686_c4
   MNXM20 + MNXM1106761 → MNXM741173 + MNXM404  (cytosol_4)
   Genes: HLX46_RS00565 or HLX46_RS12550

32822. MNXR191937_c4
   MNXM741664 + MNXM404 → MNXM1106762 + MNXM730221  (cytosol_4)
   Genes: HLX46_RS09960

32823. MNXR192685_c4
   MNXM20 + MNXM1106762 → MNXM741173 + MNXM404  (cytosol_4)
   Genes: HLX46_RS00565

32824. MNXR163296_c4
   MNXM741553 + MNXM404 → MNXM1106762 + MNXM315  (cytosol_4)
   Genes: HLX46_RS09960

32825. MNXR154655_c4_r
   MNXM1105732 + MNXM1106762 → H2O + MNXM1092539  (cytosol_4)
   Genes: HLX46_RS12725

32826. MNXR154655_c4
   H2O + MNXM1092539 → MNXM1105732 + MNXM1106762  (cytosol_4)
   Genes: HLX46_RS12725

32827. MNXR152000_c4
   MNXM3 + MNXM1105732 + MNXM1107410 → MNXM1 + MNXM9 + MNXM40333 + MNXM732162  (cytosol_4)
   Genes: HLX46_RS03160

32828. MNXR190200_c4
   MNXM1 + MNXM1103718 + MNXM731668 → MNXM11 + MNXM1104403  (cytosol_4)
   Genes: HLX46_RS04000 or HLX46_RS06575

32829. MNXR145988_c4
   MNXM1104403 + MNXM66 → MNXM1 + MNXM1103302 + MNXM734044  (cytosol_4)
   Genes: HLX46_RS12260

32830. MNXR190870_c4
   MNXM3 + MNXM1103302 → MNXM40333 + MNXM1102191  (cytosol_4)
   Genes: HLX46_RS08110

32831. MNXR188503_c4
   MNXM3 + MNXM1102191 → MNXM40333 + MNXM1103718  (cytosol_4)
   Genes: HLX46_RS03445

32832. MNXR190878_c4
   MNXM1 + MNXM5402 + MNXM1103718 → MNXM11 + MNXM3560  (cytosol_4)
   Genes: HLX46_RS04000

32833. MNXR145600_c4_r
   MNXM1 + MNXM11 + MNXM728294 + MNXM741324 → MNXM3 + MNXM738804 + MNXM90882  (cytosol_4)
   Genes: HLX46_RS05910

32834. MNXR190515_c4
   MNXM3 + MNXM1104266 + MNXM60 → MNXM1 + MNXM9 + MNXM40333 + MNXM1106093  (cytosol_4)
   Genes: HLX46_RS06860 or HLX46_RS12365

32835. MNXR191045_c4
   3 MNXM1 + 2 MNXM738702 + MNXM750 + MNXM1106093 → H2O + 2 MNXM5 + MNXM727276 + MNXM13 + MNXM1043  (cytosol_4)
   Genes: HLX46_RS01920

32836. MNXR191049_c4
   3 MNXM1 + 2 MNXM738702 + MNXM1106093 + MNXM1043 → H2O + 2 MNXM5 + MNXM402 + MNXM727276 + MNXM13  (cytosol_4)
   Genes: HLX46_RS01920

32837. MNXR112361_c4_r
   2 MNXM1 + MNXM13 + MNXM2328 → MNXM5657  (cytosol_4)
   Genes: HLX46_RS09190

32838. MNXR112361_c4
   MNXM5657 → 2 MNXM1 + MNXM13 + MNXM2328  (cytosol_4)
   Genes: HLX46_RS09190

32839. MNXR186732_c4_r
   MNXM1 + MNXM13 + 2 MNXM169 + MNXM726268 → H2O + 2 MNXM178 + MNXM726624  (cytosol_4)
   Genes: HLX46_RS05730

32840. MNXR186732_c4
   H2O + 2 MNXM178 + MNXM726624 → MNXM1 + MNXM13 + 2 MNXM169 + MNXM726268  (cytosol_4)
   Genes: HLX46_RS05730

32841. MNXR99642_c4
   MNXM1 + MNXM5 + MNXM169 → MNXM738702 + MNXM178  (cytosol_4)
   Genes: HLX46_RS00085

32842. MNXR100757_c4_r
   MNXM1108018 + 2 MNXM178 → 2 MNXM1 + 2 MNXM169  (cytosol_4)
   Genes: HLX46_RS11905 or HLX46_RS07745

32843. MNXR158239_c4
   2 MNXM169 + MNXM1168 → H2O + 2 MNXM178 + MNXM1093189  (cytosol_4)
   Genes: HLX46_RS03950

32844. MNXR104653_c4
   8 MNXM1 + MNXM726339 + 6 MNXM169 → 3 H2O + MNXM124865 + 6 MNXM178  (cytosol_4)
   Genes: HLX46_RS03830

32845. MNXR152923_c4
   MNXM124865 + MNXM739518 → MNXM1 + MNXM26 + MNXM123  (cytosol_4)
   Genes: HLX46_RS11115

32846. MNXR145177_c4
   MNXM123 + MNXM726752 → MNXM1 + 2 MNXM738804  (cytosol_4)

32847. MNXR153308_c4
   MNXM1 + MNXM1103718 + MNXM90510 → MNXM11 + MNXM736316  (cytosol_4)
   Genes: HLX46_RS06575

32848. MNXR146001_c4_r
   MNXM1 + MNXM11 + MNXM728294 + MNXM741197 → MNXM3 + MNXM741664 + MNXM90753  (cytosol_4)
   Genes: HLX46_RS09750 and HLX46_RS09755

32849. MNXR95256_c4
   MNXM3 + MNXM730 → MNXM40333 + MNXM1384  (cytosol_4)
   Genes: HLX46_RS09770

32850. MNXR95530_c4
   MNXM1 + MNXM738702 + MNXM1384 → MNXM5 + MNXM9 + MNXM1062  (cytosol_4)
   Genes: HLX46_RS09760

32851. MNXR95388_c4_r
   MNXM741173 + MNXM1062 → MNXM20 + MNXM817  (cytosol_4)
   Genes: HLX46_RS09775 or HLX46_RS13705

32852. MNXR95388_c4
   MNXM20 + MNXM817 → MNXM741173 + MNXM1062  (cytosol_4)
   Genes: HLX46_RS09775 or HLX46_RS13705

32853. MNXR190531_c4
   MNXM1104266 + MNXM741173 → MNXM1 + MNXM727276 + MNXM730  (cytosol_4)

32854. MNXR153310_c4
   MNXM1 + MNXM1103718 + MNXM737489 → MNXM11 + MNXM736453  (cytosol_4)
   Genes: HLX46_RS06575

32855. MNXR146137_c4_r
   2 MNXM1 + MNXM11 + MNXM728294 + MNXM732984 → MNXM114 + MNXM3 + MNXM90667  (cytosol_4)
   Genes: HLX46_RS10285

32856. MNXR137689_c4
   MNXM114 + MNXM232 → MNXM1 + MNXM191 + MNXM1105060  (cytosol_4)
   Genes: HLX46_RS00945

32857. MNXR102303_c4
   2 MNXM1 + MNXM10 + MNXM1105060 → MNXM114 + MNXM8  (cytosol_4)
   Genes: HLX46_RS00945

32858. MNXR192608_c4
   MNXM114 + MNXM1105937 → MNXM1105762 + MNXM1105060  (cytosol_4)
   Genes: HLX46_RS00230

32859. MNXR106651_c4
   2 H2O + MNXM5 + MNXM1105060 → MNXM1 + MNXM738702 + MNXM741173  (cytosol_4)
   Genes: HLX46_RS01905 or HLX46_RS03685 or HLX46_RS03775 or HLX46_RS13285

32860. MNXR153312_c4
   MNXM1 + MNXM1103718 + MNXM90511 → MNXM11 + MNXM736319  (cytosol_4)
   Genes: HLX46_RS06575

32861. MNXR146418_c4_r
   2 MNXM1 + MNXM11 + MNXM728294 + MNXM741353 → MNXM3 + MNXM737787 + MNXM91028  (cytosol_4)
   Genes: HLX46_RS06890 or HLX46_RS13400

32862. MNXR95269_c4
   MNXM3 + MNXM26 → MNXM40333 + MNXM280  (cytosol_4)
   Genes: HLX46_RS00075

32863. MNXR95427_c4
   H2O + MNXM280 → MNXM1 + MNXM9 + MNXM26  (cytosol_4)
   Genes: HLX46_RS10455

32864. MNXR97167_c4
   MNXM1 + MNXM7962 + MNXM1103718 → MNXM11 + MNXM4506  (cytosol_4)
   Genes: HLX46_RS04000

32865. MNXR146548_c4_r
   2 MNXM1 + MNXM11 + MNXM728294 + MNXM741236 → MNXM3 + MNXM142 + MNXM90883  (cytosol_4)
   Genes: HLX46_RS09400

32866. MNXR101251_c4
   MNXM3 + MNXM142 → MNXM1 + MNXM40333 + MNXM1492  (cytosol_4)
   Genes: HLX46_RS00070 or HLX46_RS07440

32867. MNXR103332_c4
   H2O + MNXM1492 → MNXM9 + MNXM142  (cytosol_4)

32868. MNXR104833_c4
   MNXM142 → MNXM75 + MNXM29  (cytosol_4)
   Genes: HLX46_RS07210

32869. MNXR188141_c4
   MNXM8 + MNXM1103936 + MNXM29 → MNXM729302 + MNXM13 + MNXM10 + MNXM1102150  (cytosol_4)
   Genes: HLX46_RS00525 or HLX46_RS00540 or HLX46_RS00545 or (HLX46_RS00525 and HLX46_RS00545) or (HLX46_RS00525 and HLX46_RS00540 and HLX46_RS00545)

32870. MNXR100874_c4
   MNXM1 + MNXM10 + MNXM606 → H2O + MNXM8 + MNXM83  (cytosol_4)
   Genes: HLX46_RS10585

32871. MNXR153608_c4
   MNXM1103344 + MNXM83 → MNXM11 + MNXM728266  (cytosol_4)
   Genes: HLX46_RS03230

32872. MNXR146738_c4_r
   MNXM1 + MNXM11 + MNXM728294 + MNXM741267 → MNXM3 + MNXM199 + MNXM90885  (cytosol_4)
   Genes: HLX46_RS03425

32873. MNXR96230_c4
   MNXM20 + MNXM199 → MNXM741173 + MNXM732866  (cytosol_4)
   Genes: HLX46_RS00565

32874. MNXR188277_c4
   H2O + MNXM1104266 + MNXM732866 → MNXM1 + MNXM727276 + MNXM730929  (cytosol_4)
   Genes: HLX46_RS06390

32875. MNXR155694_c4
   MNXM1 + H2O + MNXM360 → MNXM729302 + MNXM452  (cytosol_4)
   Genes: HLX46_RS00290

32876. MNXR97822_c4
   H2O + MNXM452 → MNXM1 + MNXM11 + MNXM234  (cytosol_4)
   Genes: HLX46_RS02360 or HLX46_RS08680

32877. MNXR108458_c4_r
   MNXM1 + MNXM11 + MNXM92324 → MNXM1103553 + MNXM92760  (cytosol_4)
   Genes: HLX46_RS01410 or HLX46_RS07220

32878. MNXR189646_c4
   H2O + MNXM1103553 → MNXM1 + MNXM397 + MNXM39  (cytosol_4)
   Genes: HLX46_RS06150

32879. MNXR190283_c4
   MNXM1 + H2O + MNXM1103718 → MNXM729302 + MNXM1101474  (cytosol_4)
   Genes: HLX46_RS00290

32880. MNXR144933_c4
   MNXM1 + MNXM1101474 + MNXM1106067 → MNXM11 + MNXM1104754  (cytosol_4)
   Genes: HLX46_RS10295

32881. MNXR146683_c4
   MNXM1104754 → MNXM1102185  (cytosol_4)
   Genes: HLX46_RS06920

32882. MNXR146683_c4_r
   MNXM1102185 → MNXM1104754  (cytosol_4)
   Genes: HLX46_RS06920

32883. MNXR125647_c4
   MNXM1104754 + MNXM733032 → MNXM1104823 + MNXM733171  (cytosol_4)

32884. MNXR188974_c4
   MNXM3 + MNXM1104823 → MNXM40333 + MNXM1102128  (cytosol_4)
   Genes: HLX46_RS04010 and HLX46_RS08110

32885. MNXR188501_c4
   MNXM3 + MNXM1102128 → MNXM40333 + MNXM1101474  (cytosol_4)
   Genes: HLX46_RS03445

32886. MNXR152165_c4
   MNXM1 + MNXM1101474 + MNXM1106065 → MNXM11 + MNXM1104702  (cytosol_4)
   Genes: HLX46_RS05845

32887. MNXR172016_c4
   MNXM1105858 + MNXM1104702 → MNXM1 + MNXM1102128 + MNXM448  (cytosol_4)
   Genes: HLX46_RS11230

32888. MNXR146332_c4
   MNXM741334 + MNXM1102128 → H2O + MNXM729076 + MNXM572  (cytosol_4)
   Genes: HLX46_RS01420 or HLX46_RS02065 or HLX46_RS02060 or HLX46_RS02945 or (HLX46_RS02050 and HLX46_RS02060)

32889. MNXR101938_c4
   MNXM3 + MNXM572 → MNXM40333 + MNXM452  (cytosol_4)
   Genes: HLX46_RS03445

32890. MNXR159747_c4
   MNXM40333 + MNXM1093418 → MNXM1 + MNXM728294 + MNXM9 + MNXM10  (cytosol_4)
   Genes: HLX46_RS01325

32891. MNXR145716_c4
   2 MNXM1 + MNXM10 + MNXM1102150 → MNXM8 + MNXM1104393  (cytosol_4)
   Genes: HLX46_RS07480 or HLX46_RS13685

32892. MNXR145582_c4
   MNXM123 + MNXM1104393 → MNXM1103936 + MNXM738804  (cytosol_4)

32893. MNXR191099_c4
   MNXM3 + MNXM1103936 + MNXM39 → MNXM9 + MNXM40333 + MNXM1102376  (cytosol_4)
   Genes: HLX46_RS11010

32894. MNXR190625_c4
   MNXM1103365 + MNXM1102376 → MNXM1103936 + MNXM1104518  (cytosol_4)
   Genes: HLX46_RS12800

32895. MNXR144964_c4
   MNXM1103936 + MNXM740461 → MNXM729302 + MNXM1102150 + MNXM731214  (cytosol_4)
   Genes: HLX46_RS00540 or (HLX46_RS00525 and HLX46_RS00540)

32896. MNXR188445_c4
   H2O + MNXM732866 + MNXM1102150 → MNXM1103936 + MNXM959  (cytosol_4)
   Genes: HLX46_RS12960

32897. MNXR188117_c4
   MNXM1103936 + MNXM737787 → H2O + MNXM29 + MNXM1102150  (cytosol_4)
   Genes: HLX46_RS04420

32898. MNXR188456_c4
   MNXM5 + MNXM1102150 → MNXM738702 + MNXM511  (cytosol_4)
   Genes: HLX46_RS11100

32899. MNXR188454_c4
   H2O + MNXM511 → MNXM1 + MNXM1102376  (cytosol_4)
   Genes: HLX46_RS11010 or HLX46_RS11100

32900. MNXR139056_c4
   MNXM3 + MNXM741173 + MNXM1102376 → MNXM1 + MNXM9 + MNXM40333 + MNXM33047  (cytosol_4)
   Genes: HLX46_RS03430

32901. MNXR97369_c4
   MNXM1 + MNXM3 + MNXM455 → MNXM11 + MNXM1978  (cytosol_4)

32902. MNXR153042_c4_r
   MNXM1 + MNXM11 + MNXM728294 + MNXM730168 → MNXM3 + MNXM1108206 + MNXM90752  (cytosol_4)
   Genes: HLX46_RS06675

32903. MNXR153021_c4
   H2O + MNXM3 + MNXM37 + MNXM1108206 → MNXM1 + MNXM11 + MNXM728294 + MNXM741173 + MNXM1107821  (cytosol_4)
   Genes: HLX46_RS00585

32904. MNXR153029_c4
   MNXM3 + MNXM1107821 + MNXM90665 → MNXM1 + MNXM11 + MNXM728294 + MNXM741178  (cytosol_4)

32905. MNXR145486_c4_r
   MNXM1 + MNXM11 + MNXM728294 + MNXM741246 → MNXM3 + MNXM1106164 + MNXM90881  (cytosol_4)
   Genes: HLX46_RS05180

32906. MNXR188327_c4
   MNXM1 + MNXM1106164 → MNXM13 + MNXM943  (cytosol_4)
   Genes: HLX46_RS00640

32907. MNXR97139_c4
   MNXM20 + MNXM943 → MNXM1 + H2O + MNXM741173 + MNXM1438  (cytosol_4)

32908. MNXR103138_c4
   2 H2O + MNXM8 + MNXM1438 → MNXM1 + MNXM10 + MNXM792  (cytosol_4)

32909. MNXR101863_c4
   MNXM1 + MNXM10 + MNXM509 → MNXM8 + MNXM223  (cytosol_4)
   Genes: HLX46_RS05185

32910. MNXR191180_c4
   2 MNXM735438 + MNXM223 → 2 MNXM1 + MNXM509 + 2 MNXM1107906  (cytosol_4)

32911. MNXR191196_c4
   2 MNXM1 + 2 MNXM1107906 → MNXM735438 + MNXM732620  (cytosol_4)
   Genes: HLX46_RS10385

32912. MNXR96455_c4
   2 MNXM732620 → 2 H2O + MNXM735438  (cytosol_4)
   Genes: HLX46_RS09135 or HLX46_RS12320

32913. MNXR190541_c4
   MNXM735438 + 2 MNXM1105985 → 2 H2O + 2 MNXM1104649  (cytosol_4)

32914. MNXR190958_c4
   H2O + MNXM1104649 → MNXM1104693  (cytosol_4)
   Genes: HLX46_RS01230 or HLX46_RS01240 or HLX46_RS08465 or HLX46_RS11430

32915. MNXR188214_c4
   MNXM8 + MNXM1104693 → MNXM1 + MNXM10 + MNXM1104585  (cytosol_4)
   Genes: HLX46_RS05885 or HLX46_RS06105

32916. MNXR101872_c4
   MNXM1 + MNXM10 + MNXM232 → MNXM8 + MNXM191  (cytosol_4)
   Genes: HLX46_RS05185 or HLX46_RS05520

32917. MNXR95015_c4
   H2O + MNXM2687 + MNXM8 → 2 MNXM1 + MNXM10 + MNXM733010  (cytosol_4)
   Genes: HLX46_RS00230

32918. MNXR101876_c4
   MNXM1 + MNXM10 + MNXM2178 → MNXM8 + MNXM558  (cytosol_4)
   Genes: HLX46_RS05185

32919. MNXR190670_c4
   MNXM1102072 + MNXM558 → MNXM1 + MNXM1102167 + MNXM223  (cytosol_4)
   Genes: HLX46_RS08545

32920. MNXR152916_c4
   H2O + MNXM1102167 → MNXM168 + MNXM731818  (cytosol_4)
   Genes: HLX46_RS00240

32921. MNXR146171_c4_r
   MNXM168 + MNXM1108138 → MNXM9 + MNXM625  (cytosol_4)
   Genes: HLX46_RS03145

32922. MNXR97076_c4
   MNXM1 + H2O + MNXM625 → MNXM729302 + MNXM935  (cytosol_4)
   Genes: HLX46_RS03145

32923. MNXR100024_c4
   MNXM729302 + MNXM3 + MNXM741173 → MNXM1 + MNXM9 + MNXM40333 + MNXM37  (cytosol_4)
   Genes: HLX46_RS00440 or HLX46_RS05475

32924. MNXR134418_c4
   MNXM1 + MNXM738702 + MNXM807 → MNXM5 + MNXM480  (cytosol_4)
   Genes: HLX46_RS06520

32925. MNXR188900_c4
   H2O + MNXM1104774 + MNXM480 → MNXM727276 + MNXM1563  (cytosol_4)
   Genes: HLX46_RS00655

32926. MNXR104301_c4_r
   MNXM741173 + MNXM1563 → MNXM20 + MNXM729177  (cytosol_4)
   Genes: HLX46_RS00670 or HLX46_RS04815 or HLX46_RS09775

32927. MNXR95904_c4
   MNXM20 + MNXM792 → MNXM741173 + MNXM1410  (cytosol_4)

32928. MNXR102248_c4
   H2O + MNXM8 + MNXM1410 → 2 MNXM1 + MNXM10 + MNXM1021  (cytosol_4)
   Genes: HLX46_RS06485 and HLX46_RS09100 and HLX46_RS12775 and HLX46_RS10200 and HLX46_RS13840

32929. MNXR188125_c4
   MNXM3 + MNXM727276 + MNXM1021 → MNXM9 + MNXM40333 + MNXM1104451  (cytosol_4)

32930. MNXR192594_c4
   MNXM1 + MNXM1105936 + MNXM1104451 → MNXM13 + MNXM1105762 + MNXM1104270  (cytosol_4)
   Genes: HLX46_RS11410 or HLX46_RS11465

32931. MNXR153376_c4_r
   MNXM1105762 + MNXM736417 + MNXM300 → MNXM1 + H2O + MNXM1105937 + MNXM464  (cytosol_4)
   Genes: HLX46_RS09980

32932. MNXR192649_c4
   H2O + MNXM1105937 → 2 MNXM1 + MNXM728294 + MNXM1105928  (cytosol_4)
   Genes: HLX46_RS01880 or HLX46_RS08680 or HLX46_RS14310

32933. MNXR192639_c4
   MNXM3 + MNXM1105928 → MNXM11 + MNXM1105937  (cytosol_4)
   Genes: HLX46_RS06550

32934. MNXR192595_c4
   MNXM1 + MNXM1104451 + MNXM1105937 → MNXM13 + MNXM1105762 + MNXM1104270  (cytosol_4)
   Genes: HLX46_RS01675

32935. MNXR192647_c4_r
   MNXM1105762 + MNXM46 → MNXM1 + MNXM1107192 + MNXM1105937  (cytosol_4)
   Genes: HLX46_RS10315

32936. MNXR192635_c4
   MNXM1 + MNXM1104535 + MNXM1105937 → MNXM1105762 + MNXM1104459  (cytosol_4)
   Genes: HLX46_RS08945

32937. MNXR190216_c4_r
   MNXM1 + H2O + MNXM1104459 → MNXM1104561  (cytosol_4)
   Genes: HLX46_RS11430

32938. MNXR190216_c4
   MNXM1104561 → MNXM1 + H2O + MNXM1104459  (cytosol_4)
   Genes: HLX46_RS11430

32939. MNXR111674_c4_r
   MNXM1 + MNXM1104266 + MNXM1104459 → MNXM727276 + MNXM738151  (cytosol_4)
   Genes: HLX46_RS01235 or HLX46_RS01175 or HLX46_RS11440

32940. MNXR190557_c4
   H2O + MNXM727276 → 2 MNXM1 + MNXM1103458 + MNXM373  (cytosol_4)
   Genes: HLX46_RS12875

32941. MNXR190736_c4
   H2O + MNXM1103458 → MNXM728294 + MNXM9  (cytosol_4)
   Genes: HLX46_RS05075 or HLX46_RS08470

32942. MNXR95450_c4
   MNXM3 + MNXM728294 → 2 MNXM40333  (cytosol_4)
   Genes: HLX46_RS06190

32943. MNXR159751_c4
   MNXM40333 + MNXM1093420 → MNXM1 + MNXM738702 + MNXM728294 + MNXM9  (cytosol_4)
   Genes: HLX46_RS01325

32944. MNXR190914_c4
   MNXM1 + MNXM738702 + MNXM281 → MNXM5 + MNXM1103936  (cytosol_4)

32945. MNXR190916_c4
   MNXM8 + MNXM1103936 → MNXM1 + MNXM10 + MNXM281  (cytosol_4)
   Genes: HLX46_RS02095 or HLX46_RS04660 and HLX46_RS05260

32946. MNXR159744_c4
   H2O + MNXM10 → MNXM1093417  (cytosol_4)
   Genes: none (spontaneous)

32947. MNXR159748_c4_r
   MNXM1093417 → MNXM1093418  (cytosol_4)
   Genes: HLX46_RS01325

32948. MNXR159748_c4
   MNXM1093418 → MNXM1093417  (cytosol_4)
   Genes: HLX46_RS01325

32949. MNXR101879_c4
   MNXM1 + MNXM10 + MNXM732620 → 2 H2O + MNXM8  (cytosol_4)
   Genes: HLX46_RS00885

32950. MNXR95191_c4
   H2O + MNXM8 + MNXM422 → 2 MNXM1 + MNXM192 + MNXM10  (cytosol_4)
   Genes: HLX46_RS00205 or HLX46_RS03685 or HLX46_RS08810 or HLX46_RS09100 or HLX46_RS12775

32951. MNXR192001_c4
   2 MNXM735438 + MNXM10 + 2 MNXM1107902 → MNXM1 + MNXM8 + 2 MNXM732398  (cytosol_4)
   Genes: HLX46_RS11245

32952. MNXR189560_c4
   MNXM1 + H2O + MNXM1103734 → MNXM729302 + MNXM1532  (cytosol_4)
   Genes: HLX46_RS11630

32953. MNXR96060_c4
   MNXM729302 + MNXM3 + MNXM1108206 → 2 MNXM1 + MNXM11 + MNXM728294 + MNXM1107821  (cytosol_4)
   Genes: HLX46_RS00585

32954. MNXR137145_c4_r
   MNXM29 + MNXM1107821 → H2O + MNXM8664  (cytosol_4)
   Genes: HLX46_RS12725

32955. MNXR137145_c4
   H2O + MNXM8664 → MNXM29 + MNXM1107821  (cytosol_4)
   Genes: HLX46_RS12725

32956. MNXR188698_c4
   MNXM3 + MNXM29 + MNXM1104549 → MNXM1 + MNXM9 + MNXM40333 + MNXM1104522  (cytosol_4)
   Genes: HLX46_RS08420

32957. MNXR166374_c4
   MNXM3 + MNXM39 + MNXM1104522 → MNXM1 + MNXM9 + MNXM40333 + MNXM1094915  (cytosol_4)
   Genes: HLX46_RS00090

32958. MNXR165700_c4_r
   MNXM1 + MNXM1103936 + MNXM1094915 → MNXM1102376 + MNXM1104522  (cytosol_4)
   Genes: HLX46_RS00090 or HLX46_RS12805

32959. MNXR188454_c4_r
   MNXM1 + MNXM1102376 → H2O + MNXM511  (cytosol_4)
   Genes: HLX46_RS11010 or HLX46_RS11100

32960. MNXR188456_c4_r
   MNXM738702 + MNXM511 → MNXM5 + MNXM1102150  (cytosol_4)
   Genes: HLX46_RS11100

32961. MNXR188916_c4
   MNXM234 + MNXM1102150 → MNXM281 + MNXM257  (cytosol_4)
   Genes: HLX46_RS04655

32962. MNXR97804_c4
   MNXM3 + MNXM257 → MNXM40333 + MNXM152  (cytosol_4)
   Genes: HLX46_RS03875

32963. MNXR101937_c4
   MNXM3 + MNXM152 → MNXM40333 + MNXM394  (cytosol_4)
   Genes: HLX46_RS03445

32964. MNXR97809_c4
   H2O + MNXM394 → MNXM1 + MNXM11 + MNXM257  (cytosol_4)
   Genes: HLX46_RS01880 or HLX46_RS02360

32965. MNXR136150_c4_r
   MNXM1 + MNXM11 + MNXM728294 + MNXM18743 → MNXM3 + MNXM727276 + MNXM8601  (cytosol_4)
   Genes: HLX46_RS01675

32966. MNXR154381_c4
   MNXM3 + MNXM727276 + MNXM1092438 → MNXM11 + MNXM728294 + MNXM4928  (cytosol_4)

32967. MNXR136151_c4_r
   MNXM1 + MNXM11 + MNXM728294 + MNXM16086 → MNXM3 + MNXM727276 + MNXM8600  (cytosol_4)
   Genes: HLX46_RS01675

32968. MNXR154382_c4
   MNXM3 + MNXM727276 + MNXM1092430 → MNXM11 + MNXM728294 + MNXM1092429  (cytosol_4)

32969. MNXR162534_c4
   MNXM1092429 → H2O + MNXM1092831  (cytosol_4)

32970. MNXR156112_c4_r
   H2O + MNXM1092831 → MNXM1091781  (cytosol_4)
   Genes: HLX46_RS11430

32971. MNXR156112_c4
   MNXM1091781 → H2O + MNXM1092831  (cytosol_4)
   Genes: HLX46_RS11430

32972. MNXR162534_c4_r
   H2O + MNXM1092831 → MNXM1092429  (cytosol_4)

32973. MNXR162558_c4
   H2O + MNXM1092429 → MNXM1 + MNXM727276 + MNXM1092430  (cytosol_4)
   Genes: HLX46_RS09360

32974. MNXR97779_c4
   MNXM1 + MNXM738702 + MNXM959 → MNXM5 + MNXM593  (cytosol_4)
   Genes: HLX46_RS13995

32975. MNXR102345_c4
   MNXM3 + MNXM144 + MNXM593 → MNXM1 + MNXM11 + MNXM728294 + MNXM734864  (cytosol_4)
   Genes: HLX46_RS05155 or HLX46_RS12965

32976. MNXR136152_c4_r
   MNXM1 + MNXM11 + MNXM728294 + MNXM18744 → MNXM3 + MNXM727276 + MNXM8602  (cytosol_4)
   Genes: HLX46_RS01675

32977. MNXR154384_c4
   MNXM3 + MNXM727276 + MNXM1092439 → MNXM11 + MNXM728294 + MNXM6020  (cytosol_4)

32978. MNXR190476_c4_r
   MNXM11 + MNXM3196 → MNXM1104453 + MNXM1156  (cytosol_4)
   Genes: HLX46_RS06140

32979. MNXR188137_c4
   H2O + MNXM37 + MNXM1104453 → MNXM11 + MNXM741173 + MNXM1104549  (cytosol_4)
   Genes: HLX46_RS12060

32980. MNXR146535_c4_r
   MNXM11 + MNXM5574 → MNXM1104453 + MNXM740930  (cytosol_4)
   Genes: HLX46_RS06140

32981. MNXR145113_c4
   MNXM1104453 + MNXM733114 → MNXM11 + MNXM1101285  (cytosol_4)
   Genes: HLX46_RS06140

32982. MNXR188143_c4
   H2O + MNXM1101285 → MNXM9 + MNXM1103400  (cytosol_4)
   Genes: HLX46_RS08215

32983. MNXR145108_c4
   H2O + MNXM1103400 → MNXM1108051 + MNXM733114  (cytosol_4)
   Genes: HLX46_RS13010

32984. MNXR146176_c4_r
   MNXM733114 + MNXM1108138 → MNXM9 + MNXM647  (cytosol_4)
   Genes: HLX46_RS03145

32985. MNXR153330_c4
   MNXM3 + MNXM647 → MNXM1 + MNXM40333 + MNXM736654  (cytosol_4)

32986. MNXR153413_c4
   MNXM1 + MNXM738702 + MNXM622 → MNXM5 + MNXM730435  (cytosol_4)
   Genes: HLX46_RS03960

32987. MNXR96121_c4
   MNXM5 + MNXM2125 → MNXM1 + MNXM738702 + MNXM114087  (cytosol_4)
   Genes: HLX46_RS04265

32988. MNXR96121_c4_r
   MNXM1 + MNXM738702 + MNXM114087 → MNXM5 + MNXM2125  (cytosol_4)
   Genes: HLX46_RS04265

32989. MNXR104834_c4
   MNXM2125 → MNXM75 + MNXM29  (cytosol_4)
   Genes: HLX46_RS07210

32990. MNXR145098_c4
   MNXM3 + MNXM29 + MNXM90340 → MNXM1 + MNXM11 + MNXM728294 + MNXM741183  (cytosol_4)
   Genes: HLX46_RS06030

32991. MNXR114669_c4_r
   MNXM11 + MNXM1103916 → H2O + MNXM1100966  (cytosol_4)
   Genes: HLX46_RS08750

32992. MNXR114669_c4
   H2O + MNXM1100966 → MNXM11 + MNXM1103916  (cytosol_4)
   Genes: HLX46_RS08750

32993. MNXR113176_c4_r
   MNXM11 + MNXM5166 → MNXM1103553 + MNXM2657  (cytosol_4)
   Genes: HLX46_RS03805

32994. MNXR188167_c4
   3 H2O + MNXM1103553 → 2 MNXM1 + MNXM11 + MNXM39 + MNXM1103734  (cytosol_4)
   Genes: HLX46_RS11620

32995. MNXR120102_c4_r
   2 MNXM11 + MNXM1100857 → 2 MNXM1103553 + MNXM1101269  (cytosol_4)
   Genes: HLX46_RS08755

32996. MNXR120102_c4
   2 MNXM1103553 + MNXM1101269 → 2 MNXM11 + MNXM1100857  (cytosol_4)
   Genes: HLX46_RS08755

32997. MNXR101730_c4_r
   MNXM11 + MNXM3054 → MNXM3 + MNXM1193  (cytosol_4)
   Genes: HLX46_RS05820 and HLX46_RS10830

32998. MNXR101730_c4
   MNXM3 + MNXM1193 → MNXM11 + MNXM3054  (cytosol_4)
   Genes: HLX46_RS05820 and HLX46_RS10830

32999. MNXR114873_c4_r
   MNXM11 + MNXM11740 → MNXM1103553 + MNXM1104368  (cytosol_4)
   Genes: HLX46_RS08755

33000. MNXR188173_c4
   MNXM3 + MNXM1103553 → MNXM1 + MNXM728294 + MNXM1561  (cytosol_4)
   Genes: HLX46_RS06610

33001. MNXR188101_c4
   H2O + MNXM1561 → MNXM11 + MNXM1103553  (cytosol_4)
   Genes: HLX46_RS02360 or HLX46_RS10685

33002. MNXR188175_c4
   2 H2O + MNXM1103553 → 2 MNXM1 + 2 MNXM9 + MNXM1101285  (cytosol_4)
   Genes: HLX46_RS06610

33003. MNXR188121_c4
   MNXM1 + MNXM286 + MNXM1101285 → MNXM735047 + MNXM1103285  (cytosol_4)
   Genes: HLX46_RS07725

33004. MNXR146320_c4
   MNXM741334 + MNXM1103285 → H2O + MNXM729076 + MNXM436  (cytosol_4)
   Genes: HLX46_RS01420 or HLX46_RS02065 or HLX46_RS02060 or HLX46_RS02945 or (HLX46_RS02050 and HLX46_RS02060)

33005. MNXR96118_c4
   MNXM3 + MNXM436 → MNXM40333 + MNXM344  (cytosol_4)
   Genes: HLX46_RS03445

33006. MNXR145803_c4
   H2O + MNXM344 → MNXM1 + MNXM11 + MNXM736654  (cytosol_4)
   Genes: HLX46_RS02360 or HLX46_RS10070

33007. MNXR191053_c4
   3 MNXM1 + 2 MNXM738702 + MNXM402 + MNXM1106093 → H2O + 2 MNXM5 + MNXM727276 + MNXM13 + MNXM314  (cytosol_4)
   Genes: HLX46_RS01920

33008. MNXR191004_c4
   MNXM3 + MNXM727276 + MNXM314 → MNXM11 + MNXM728294 + MNXM1104283  (cytosol_4)
   Genes: HLX46_RS01005

33009. MNXR190984_c4
   H2O + MNXM1104283 → MNXM1 + MNXM727276 + MNXM314  (cytosol_4)
   Genes: HLX46_RS09360

33010. MNXR191057_c4
   3 MNXM1 + 2 MNXM738702 + MNXM1106093 + MNXM314 → H2O + 2 MNXM5 + MNXM727276 + MNXM13 + MNXM108  (cytosol_4)
   Genes: HLX46_RS01920

33011. MNXR191008_c4
   MNXM3 + MNXM727276 + MNXM108 → MNXM11 + MNXM728294 + MNXM1106160  (cytosol_4)
   Genes: HLX46_RS01005

33012. MNXR190986_c4
   H2O + MNXM1106160 → MNXM1 + MNXM727276 + MNXM108  (cytosol_4)
   Genes: HLX46_RS09360

33013. MNXR153509_c4
   7 H2O + MNXM3 + 8 MNXM727276 + 7 MNXM8 + 7 MNXM1105936 + MNXM108 → 7 MNXM1 + MNXM11 + MNXM728294 + 8 MNXM1104266 + 7 MNXM10 + 7 MNXM1105762  (cytosol_4)
   Genes: HLX46_RS06105 and HLX46_RS11440

33014. MNXR163019_c4
   MNXM1 + 2 MNXM10 + MNXM1094296 → H2O + 2 MNXM8 + MNXM1091955  (cytosol_4)
   Genes: HLX46_RS08980

33015. MNXR163016_c4
   MNXM1091955 + MNXM1094297 → H2O + MNXM107 + MNXM1091744  (cytosol_4)
   Genes: none (spontaneous)

33016. MNXR101983_c4
   8 MNXM1 + 6 MNXM169 + MNXM107 → 2 H2O + MNXM729302 + 6 MNXM178  (cytosol_4)
   Genes: HLX46_RS03830

33017. MNXR152986_c4
   MNXM729302 + MNXM337 → MNXM1 + H2O + MNXM23 + MNXM188  (cytosol_4)
   Genes: HLX46_RS03095 and HLX46_RS03100 or HLX46_RS11945

33018. MNXR99400_c4
   4 MNXM1 + 3 MNXM738702 + MNXM735438 + MNXM1106093 + MNXM314 → 3 H2O + 3 MNXM5 + MNXM1107900 + MNXM727276 + MNXM13  (cytosol_4)
   Genes: HLX46_RS01920

33019. MNXR191012_c4
   MNXM3 + MNXM1107900 + MNXM727276 → MNXM11 + MNXM728294 + MNXM1106135  (cytosol_4)
   Genes: HLX46_RS01005

33020. MNXR190846_c4
   MNXM1106135 → MNXM1104633  (cytosol_4)
   Genes: HLX46_RS01230 or HLX46_RS01240

33021. MNXR190846_c4_r
   MNXM1104633 → MNXM1106135  (cytosol_4)
   Genes: HLX46_RS01230 or HLX46_RS01240

33022. MNXR151192_c4
   H2O + MNXM1106135 → MNXM1 + MNXM1107900 + MNXM727276  (cytosol_4)
   Genes: HLX46_RS09360

33023. MNXR99247_c4
   7 H2O + MNXM3 + MNXM1107900 + 8 MNXM727276 + 7 MNXM8 + 6 MNXM1105936 → 7 MNXM1 + MNXM11 + MNXM728294 + 8 MNXM1104266 + 7 MNXM10 + 6 MNXM1105762  (cytosol_4)
   Genes: HLX46_RS06105 and HLX46_RS11440

33024. MNXR163021_c4
   MNXM1 + 2 MNXM10 + MNXM1094296 → H2O + 2 MNXM8 + MNXM1091699  (cytosol_4)
   Genes: HLX46_RS08980

33025. MNXR163017_c4
   MNXM1094297 + MNXM1091699 → H2O + MNXM107 + MNXM1091709  (cytosol_4)
   Genes: none (spontaneous)

33026. MNXR190573_c4
   MNXM727276 + MNXM8 + MNXM664 → MNXM1 + MNXM1104266 + MNXM10 + MNXM75  (cytosol_4)
   Genes: HLX46_RS08225 or HLX46_RS11470

33027. MNXR106384_c4
   MNXM10 + 2 MNXM726712 → MNXM1 + MNXM8 + 2 MNXM726711  (cytosol_4)

33028. MNXR191061_c4
   3 MNXM1 + 2 MNXM738702 + MNXM1106093 + MNXM108 → H2O + 2 MNXM5 + MNXM727276 + MNXM13 + MNXM236  (cytosol_4)
   Genes: HLX46_RS01920

33029. MNXR153511_c4
   8 H2O + MNXM3 + 9 MNXM727276 + 8 MNXM8 + 8 MNXM1105936 + MNXM236 → 8 MNXM1 + MNXM11 + MNXM728294 + 9 MNXM1104266 + 8 MNXM10 + 8 MNXM1105762  (cytosol_4)
   Genes: HLX46_RS06105 and HLX46_RS11440

33030. MNXR191866_c4
   3 MNXM1 + MNXM10 + 2 MNXM1106980 → MNXM8 + 2 MNXM727871  (cytosol_4)
   Genes: HLX46_RS02135

33031. MNXR191907_c4
   MNXM732620 + MNXM727871 → 2 H2O + MNXM1108062  (cytosol_4)

33032. MNXR138981_c4
   MNXM1 + MNXM727871 → MNXM731654  (cytosol_4)
   Genes: HLX46_RS04145

33033. MNXR191861_c4
   MNXM729383 + MNXM727871 → 2 MNXM490899 + MNXM1108062  (cytosol_4)
   Genes: HLX46_RS07130

33034. MNXR145126_c4
   2 MNXM490899 + MNXM729075 → MNXM729383 + MNXM741333  (cytosol_4)

33035. MNXR100098_c4
   MNXM1 + MNXM738702 + MNXM729383 → MNXM5 + 2 MNXM490899  (cytosol_4)
   Genes: HLX46_RS03930

33036. MNXR146396_c4
   2 MNXM490899 + MNXM732925 → MNXM1 + MNXM726339 + MNXM738068 + MNXM729383  (cytosol_4)

33037. MNXR99406_c4
   4 MNXM1 + 3 MNXM738702 + MNXM735438 + MNXM1106093 + MNXM108 → 3 H2O + 3 MNXM5 + MNXM727276 + MNXM13 + MNXM1107708  (cytosol_4)
   Genes: HLX46_RS01920

33038. MNXR151340_c4
   MNXM3 + MNXM727276 + MNXM1107708 → MNXM11 + MNXM728294 + MNXM1105956  (cytosol_4)
   Genes: HLX46_RS01005

33039. MNXR135910_c4
   MNXM1105956 → MNXM1104783  (cytosol_4)
   Genes: HLX46_RS01230 or HLX46_RS01240

33040. MNXR135910_c4_r
   MNXM1104783 → MNXM1105956  (cytosol_4)
   Genes: HLX46_RS01230 or HLX46_RS01240

33041. MNXR180668_c4
   H2O + MNXM1105956 → MNXM1 + MNXM727276 + MNXM1107708  (cytosol_4)
   Genes: HLX46_RS09360

33042. MNXR99246_c4
   8 H2O + MNXM3 + 9 MNXM727276 + 8 MNXM8 + 7 MNXM1105936 + MNXM1107708 → 8 MNXM1 + MNXM11 + MNXM728294 + 9 MNXM1104266 + 8 MNXM10 + 7 MNXM1105762  (cytosol_4)
   Genes: HLX46_RS06105 and HLX46_RS11440

33043. MNXR106390_c4
   MNXM3 + MNXM10 → MNXM1 + MNXM738702 + MNXM40333  (cytosol_4)

33044. MNXR191069_c4
   8 MNXM1 + 6 MNXM738702 + MNXM1104266 + 3 MNXM1106093 → 2 H2O + 6 MNXM5 + 4 MNXM727276 + 3 MNXM13 + MNXM750  (cytosol_4)
   Genes: HLX46_RS01920

33045. MNXR96238_c4
   H2O + MNXM5 + MNXM457 → 2 MNXM1 + MNXM738702 + MNXM289  (cytosol_4)
   Genes: HLX46_RS01905 or HLX46_RS12775

33046. MNXR99561_c4
   4 MNXM1 + MNXM735438 + 4 MNXM726711 → 2 H2O + 4 MNXM726712  (cytosol_4)
   Genes: HLX46_RS11130

33047. MNXR192654_c4
   MNXM1 + MNXM738702 + MNXM1105927 → MNXM5 + MNXM1107623  (cytosol_4)
   Genes: HLX46_RS09140

33048. MNXR153536_c4
   MNXM735438 + MNXM1107623 + MNXM73204 → MNXM1 + H2O + MNXM1105927 + MNXM726339 + MNXM730614  (cytosol_4)

33049. MNXR99608_c4
   MNXM1 + MNXM738702 + MNXM1105927 → MNXM5 + MNXM162674  (cytosol_4)

33050. MNXR99490_c4
   MNXM735438 + MNXM11814 + MNXM162674 → MNXM1 + H2O + MNXM1105927 + MNXM726339 + MNXM8718  (cytosol_4)

33051. MNXR153595_c4
   MNXM1 + MNXM1091982 → H2O + MNXM511  (cytosol_4)
   Genes: HLX46_RS00540

33052. MNXR99896_c4
   MNXM1 + MNXM738702 + MNXM1280 → MNXM5 + MNXM9 + MNXM1093051  (cytosol_4)
   Genes: HLX46_RS14000

33053. MNXR103352_c4
   H2O + MNXM8 + MNXM1093051 → 2 MNXM1 + MNXM741173 + MNXM10  (cytosol_4)
   Genes: HLX46_RS00230

33054. MNXR99876_c4
   MNXM1 + MNXM10 + MNXM77 → MNXM8 + MNXM66  (cytosol_4)
   Genes: HLX46_RS11365

33055. MNXR99894_c4
   H2O + MNXM66 → MNXM9 + MNXM89612  (cytosol_4)
   Genes: HLX46_RS08045 or HLX46_RS08215

33056. MNXR95709_c4_r
   MNXM8 + MNXM89612 → MNXM1 + MNXM10 + MNXM435  (cytosol_4)
   Genes: HLX46_RS00205 or HLX46_RS03060 or HLX46_RS11785

33057. MNXR152952_c4
   2 MNXM1 + MNXM10 + MNXM144 → H2O + MNXM8 + MNXM736082  (cytosol_4)
   Genes: HLX46_RS00205 or HLX46_RS01470 or HLX46_RS01905 or HLX46_RS03685 or HLX46_RS03735 or HLX46_RS03775 or HLX46_RS08810 or HLX46_RS11480 or HLX46_RS12755 or HLX46_RS13215 or HLX46_RS13285

33058. MNXR152952_c4_r
   H2O + MNXM8 + MNXM736082 → 2 MNXM1 + MNXM10 + MNXM144  (cytosol_4)
   Genes: HLX46_RS00205 or HLX46_RS01470 or HLX46_RS01905 or HLX46_RS03685 or HLX46_RS03735 or HLX46_RS03775 or HLX46_RS08810 or HLX46_RS11480 or HLX46_RS12755 or HLX46_RS13215 or HLX46_RS13285

33059. MNXR100735_c4
   MNXM1 + MNXM10 + MNXM361 → MNXM8 + MNXM353  (cytosol_4)
   Genes: HLX46_RS01825

33060. MNXR145260_c4
   MNXM1104266 + MNXM353 → MNXM727276 + MNXM739518  (cytosol_4)
   Genes: HLX46_RS11110

33061. MNXR154385_c4
   MNXM3 + MNXM727276 + MNXM1092441 → MNXM11 + MNXM728294 + MNXM1092440  (cytosol_4)

33062. MNXR162533_c4
   MNXM1092440 → H2O + MNXM1092821  (cytosol_4)

33063. MNXR156111_c4_r
   H2O + MNXM1092821 → MNXM1091775  (cytosol_4)
   Genes: HLX46_RS11430

33064. MNXR156111_c4
   MNXM1091775 → H2O + MNXM1092821  (cytosol_4)
   Genes: HLX46_RS11430

33065. MNXR162533_c4_r
   H2O + MNXM1092821 → MNXM1092440  (cytosol_4)

33066. MNXR162546_c4
   H2O + MNXM1092440 → MNXM1 + MNXM727276 + MNXM1092441  (cytosol_4)
   Genes: HLX46_RS09360

33067. MNXR144949_c4
   MNXM1 + MNXM738702 + MNXM1108073 → MNXM5 + MNXM9 + MNXM739945  (cytosol_4)
   Genes: HLX46_RS11990

33068. MNXR106443_c4
   H2O + MNXM5 + MNXM770 → 2 MNXM1 + MNXM738702 + MNXM20  (cytosol_4)
   Genes: HLX46_RS11645

33069. MNXR145050_c4
   MNXM1 + MNXM3 + MNXM1106065 → MNXM11 + MNXM1105977  (cytosol_4)
   Genes: HLX46_RS00600

33070. MNXR157770_c4
   4 MNXM1105977 → 4 MNXM1 + 4 MNXM40333 + MNXM1093066  (cytosol_4)

33071. MNXR157765_c4
   4 MNXM9 + MNXM1093066 → 4 MNXM1106065  (cytosol_4)

33072. MNXR192432_c4
   H2O + MNXM1106065 → MNXM9 + MNXM1137670  (cytosol_4)
   Genes: HLX46_RS06900 or HLX46_RS12910